One subsystem of Achromobacter xylosoxidans GCA_001299055.1 (cristalzucsd/Achromobacter_xylosoxidans), a genome-scale metabolic model of Achromobacter xylosoxidans: 40 reactions and 3 genes.
The model file names no subsystems; reactions are grouped by the subsystem or pathway that their identifiers have in BiGG, VMH, KEGG or MetaCyc, so a group may be only a fragment of its pathway.

reaction | equation | compartment | EC | gene rule | PMID
DsbA protein reoxidation reaction (aerobic) | Periplasmic protein disulfide isomerase I (reduced) [periplasm] + Ubiquinone-8 [cytoplasm] -> Ubiquinol-8 [cytoplasm] + Periplasmic protein disulfide isomerase I (oxidized) [periplasm] | several | - | G_CUJ01976__46__1 [CUJ01976.1] and G_CUJ48119__46__1 [CUJ48119.1] | -
gg4abut transport via diffusion | Gamma-glutamyl-gamma aminobutyric acid [extracellular] <-> Gamma-glutamyl-gamma aminobutyric acid [periplasm] | several | - | - | -
gg4abut transport via diffusion | Gamma-glutamyl-gamma aminobutyric acid [periplasm] <-> Gamma-glutamyl-gamma aminobutyric acid [cytoplasm] | several | - | - | -
acglu transport via diffusion | N-Acetyl-L-glutamate [extracellular] <-> N-Acetyl-L-glutamate [periplasm] | several | - | - | -
acglu transport via diffusion | N-Acetyl-L-glutamate [periplasm] <-> N-Acetyl-L-glutamate [cytoplasm] | several | - | - | -
Ammonia monooxygenase | 2 H+ [cytoplasm] + Ammonium [periplasm] + Ubiquinol-8 [cytoplasm] + O2 [periplasm] -> H2O [periplasm] + 3 H+ [periplasm] + Ubiquinone-8 [cytoplasm] + Hydroxylamine [periplasm] | several | - | G_CUJ69349__46__1 [CUJ69349.1] | -
Hydroxylamine transport via diffusion | Hydroxylamine [periplasm] -> Hydroxylamine [cytoplasm] | several | - | - | -
glu__D transport via diffusion | D-Glutamate [extracellular] <-> D-Glutamate [periplasm] | several | - | - | -
glu__D transport via diffusion | D-Glutamate [periplasm] <-> D-Glutamate [cytoplasm] | several | - | - | -
Hydroxylamine transport via diffusion | Hydroxylamine [extracellular] -> Hydroxylamine [periplasm] | several | - | - | -
Dipeptide transport via ABC system gly asp | ATP [cytoplasm] + H2O [cytoplasm] + Gly asp L [extracellular] -> H+ [cytoplasm] + ADP [cytoplasm] + Phosphate [cytoplasm] + Gly asp L [periplasm] | several | - | - | -
Dipeptide transport via diffusion | Gly asp L [periplasm] -> Gly asp L [cytoplasm] | several | - | - | -
Dipeptide transport via ABC system gly glu | ATP [cytoplasm] + H2O [cytoplasm] + Gly glu L [extracellular] -> H+ [cytoplasm] + ADP [cytoplasm] + Phosphate [cytoplasm] + Gly glu L [periplasm] | several | - | - | -
Dipeptide transport via diffusion | Gly glu L [periplasm] -> Gly glu L [cytoplasm] | several | - | - | -
Dipeptide transport via ABC system ala gly | ATP [cytoplasm] + H2O [cytoplasm] + L alanylglycine [extracellular] -> H+ [cytoplasm] + ADP [cytoplasm] + Phosphate [cytoplasm] + L alanylglycine [periplasm] | several | - | - | -
L_alagly transport via diffusion | L alanylglycine [periplasm] -> L alanylglycine [cytoplasm] | several | - | - | -
Dipeptide transport via ABC system gly pro L | ATP [cytoplasm] + H2O [cytoplasm] + Gly pro L [extracellular] -> H+ [cytoplasm] + ADP [cytoplasm] + Phosphate [cytoplasm] + Gly pro L [periplasm] | several | - | - | -
gly_pro__L transport via diffusion | Gly pro L [periplasm] -> Gly pro L [cytoplasm] | several | - | - | -
Dipeptide transport via ABC system ala asp | ATP [cytoplasm] + H2O [cytoplasm] + Ala L asp L [extracellular] -> H+ [cytoplasm] + ADP [cytoplasm] + Phosphate [cytoplasm] + Ala L asp L [periplasm] | several | - | - | -
ala_L_asp__L transport via diffusion | Ala L asp L [periplasm] -> Ala L asp L [cytoplasm] | several | - | - | -
Dipeptide transport via ABC system ala gln | ATP [cytoplasm] + H2O [cytoplasm] + Ala Gln [extracellular] -> H+ [cytoplasm] + ADP [cytoplasm] + Phosphate [cytoplasm] + Ala Gln [periplasm] | several | - | - | -
ala_L_gln__L transport via diffusion | Ala Gln [periplasm] -> Ala Gln [cytoplasm] | several | - | - | -
Dipeptide transport via ABC system ala glu | ATP [cytoplasm] + H2O [cytoplasm] + Ala L glu L [extracellular] -> H+ [cytoplasm] + ADP [cytoplasm] + Phosphate [cytoplasm] + Ala L glu L [periplasm] | several | - | - | -
ala_L_glu__L transport via diffusion | Ala L glu L [periplasm] -> Ala L glu L [cytoplasm] | several | - | - | -
Dipeptide transport via ABC system ala his | ATP [cytoplasm] + H2O [cytoplasm] + Ala His [extracellular] -> H+ [cytoplasm] + ADP [cytoplasm] + Phosphate [cytoplasm] + Ala His [periplasm] | several | - | - | -
ala_L_his__L transport via diffusion | Ala His [periplasm] -> Ala His [cytoplasm] | several | - | - | -
Dipeptide transport via ABC system ala leu | ATP [cytoplasm] + H2O [cytoplasm] + Ala Leu [extracellular] -> H+ [cytoplasm] + ADP [cytoplasm] + Phosphate [cytoplasm] + Ala Leu [periplasm] | several | - | - | -
ala_L_leu__L transport via diffusion | Ala Leu [periplasm] -> Ala Leu [cytoplasm] | several | - | - | -
Dipeptide transport via ABC system ala thr | ATP [cytoplasm] + H2O [cytoplasm] + Ala L Thr L [extracellular] -> H+ [cytoplasm] + ADP [cytoplasm] + Phosphate [cytoplasm] + Ala L Thr L [periplasm] | several | - | - | -
ala_L_Thr__L transport via diffusion | Ala L Thr L [periplasm] -> Ala L Thr L [cytoplasm] | several | - | - | -
Dipeptide transport via ABC system gly asn | ATP [cytoplasm] + H2O [cytoplasm] + Gly asn L [extracellular] -> H+ [cytoplasm] + ADP [cytoplasm] + Phosphate [cytoplasm] + Gly asn L [periplasm] | several | - | - | -
gly_asn__L transport via diffusion | Gly asn L [periplasm] -> Gly asn L [cytoplasm] | several | - | - | -
Dipeptide transport via ABC system gly gln | ATP [cytoplasm] + H2O [cytoplasm] + Gly Gln [extracellular] -> H+ [cytoplasm] + ADP [cytoplasm] + Phosphate [cytoplasm] + Gly Gln [periplasm] | several | - | - | -
gly_gln__L transport via diffusion | Gly Gln [periplasm] -> Gly Gln [cytoplasm] | several | - | - | -
Dipeptide transport via ABC system gly met | ATP [cytoplasm] + H2O [cytoplasm] + Gly Met [extracellular] -> H+ [cytoplasm] + ADP [cytoplasm] + Phosphate [cytoplasm] + Gly Met [periplasm] | several | - | - | -
gly_met__L transport via diffusion | Gly Met [periplasm] -> Gly Met [cytoplasm] | several | - | - | -
Dipeptide transport via ABC system met ala | ATP [cytoplasm] + H2O [cytoplasm] + Met L ala L [extracellular] -> H+ [cytoplasm] + ADP [cytoplasm] + Phosphate [cytoplasm] + Met L ala L [periplasm] | several | - | - | -
met_L_ala__L transport via diffusion | Met L ala L [periplasm] -> Met L ala L [cytoplasm] | several | - | - | -
Cytochrome bc1 complex III | 2 H+ [cytoplasm] + Ubiquinol-8 [cytoplasm] + 2 oxidized cytochrome c [periplasm] -> 4 H+ [periplasm] + Ubiquinone-8 [cytoplasm] + 2 reduced cytochrome c [periplasm] | several | - | - | -
Cytochrome c oxidase terminal oxidase | 4 H+ [cytoplasm] + 0.5 O2 [cytoplasm] + 2 reduced cytochrome c [periplasm] -> 2 H+ [periplasm] + H2O [cytoplasm] + 2 oxidized cytochrome c [periplasm] | several | - | - | -

Subsystem: Transport